EMBL GEMs Facklamia languida CCUG 37842: Nucleotide Salvage Pathway
Organism: Facklamia languida CCUG 37842
81 reactions and 36 genes.
The model file names no subsystems; reactions are grouped by the subsystem or pathway that their identifiers have in BiGG, VMH, KEGG or MetaCyc, so a group may be only a fragment of its pathway.

reaction | equation | compartment | EC | gene rule | PMID
2',3'-cyclic-nucleotide phosphodiesterase (UMP) (periplasm) | 2',3'-Cyclic UMP + H2O -> 3'-UMP + H+ | periplasm | 3.1.4.16 | WP_006308539.1 or WP_006309172.1 | -
3'-nucleotidase (UMP) (periplasm) | 3'-UMP + H2O -> Phosphate + Uridine | periplasm | 3.1.3.6 | WP_006308539.1 or WP_006309172.1 | -
2',3'-cyclic-nucleotide phosphodiesterase (CMP) (periplasm) | 2',3'-Cyclic CMP + H2O -> 3'-cmp + H+ | periplasm | 3.1.4.16 | WP_006308539.1 or WP_006309172.1 | -
3'-nucleotidase (CMP) (periplasm) | 3'-cmp + H2O -> Cytidine + Phosphate | periplasm | 3.1.3.6 | WP_006308539.1 or WP_006309172.1 | -
2',3'-cyclic-nucleotide phosphodiesterase (AMP) (periplasm) | 2',3'-Cyclic AMP + H2O -> 3'-AMP + H+ | periplasm | 3.1.4.16 | WP_006308539.1 or WP_006309172.1 | -
3'-nucleotidase (AMP) (periplasm) | 3'-AMP + H2O -> Adenosine + Phosphate | periplasm | 3.1.3.6 | WP_006308539.1 or WP_006309172.1 | -
2',3'-cyclic-nucleotide phosphodiesterase (GMP) (periplasm) | 2',3'-Cyclic GMP + H2O -> 3'-GMP + H+ | periplasm | 3.1.4.16 | WP_006308539.1 or WP_006309172.1 | -
3'-nucleotidase (GMP) (periplasm) | 3'-GMP + H2O -> Guanosine + Phosphate | periplasm | 3.1.3.6 | WP_006308539.1 or WP_006309172.1 | -
Adenylate kinase | AMP + ATP <-> 2 ADP | cytosol | 2.7.4.3 | WP_006308986.1 | -
ATP amine hydrolysis (spontaneous) | ATP + H+ + H2O -> ITP + Ammonium | cytosol | 3.5.4.18 | none (spontaneous) | -
Nucleoside-triphosphatase (ITP) | H2O + ITP -> H+ + IDP + Phosphate | cytosol | 3.6.1.5 | WP_006307924.1 or WP_006309551.1 | -
Nucleoside triphosphate pyrophosphorylase (itp) | H2O + ITP -> H+ + IMP + Diphosphate | cytosol | 3.6.1.8 | WP_006309441.1 | -
5'-nucleotidase (IMP) | H2O + IMP -> Inosine + Phosphate | cytosol | 3.1.3.5 | - | -
Inosine hydrolase | H2O + Inosine -> Hypoxanthine + D-Ribose | cytosol | 3.2.2.8 | WP_006308142.1 or WP_006308684.1 | -
Hypoxanthine phosphoribosyltransferase (Hypoxanthine) | Hypoxanthine + 5-Phospho-alpha-D-ribose 1-diphosphate -> IMP + Diphosphate | cytosol | 2.4.2.8 | WP_006308935.1 | -
Purine-nucleoside phosphorylase (Inosine) | Inosine + Phosphate <-> Hypoxanthine + Alpha-D-Ribose 1-phosphate | cytosol | 2.4.2.15 | WP_006307848.1 or WP_006309607.1 | -
Purine-nucleoside phosphorylase (Deoxyinosine) | Deoxyinosine + Phosphate <-> 2-Deoxy-D-ribose 1-phosphate + Hypoxanthine | cytosol | 2.4.2.4 | WP_006307848.1 or WP_006309607.1 | -
Deoxyuridine phosphorylase | Deoxyuridine + Phosphate <-> 2-Deoxy-D-ribose 1-phosphate + Uracil | cytosol | 2.4.2.4 | WP_006309058.1 | -
Purine-nucleoside phosphorylase (Deoxyadenosine) | Deoxyadenosine + Phosphate <-> 2-Deoxy-D-ribose 1-phosphate + Adenine | cytosol | 2.4.2.1 | WP_006307848.1 or WP_006309607.1 | -
Purine-nucleoside phosphorylase (Deoxyguanosine) | Deoxyguanosine + Phosphate <-> 2-Deoxy-D-ribose 1-phosphate + Guanine | cytosol | 2.4.2.4 | WP_006307848.1 or WP_006309607.1 | -
Thymidine phosphorylase | Phosphate + Thymidine <-> 2-Deoxy-D-ribose 1-phosphate + Thymine | cytosol | 2.4.2.4 | WP_006309058.1 | -
Guanine phosphoribosyltransferase | Guanine + 5-Phospho-alpha-D-ribose 1-diphosphate -> GMP + Diphosphate | cytosol | 2.4.2.8 | WP_006308935.1 or WP_006309502.1 | -
Guanylate kinase (GMP:ATP) | ATP + GMP <-> ADP + GDP | cytosol | 2.7.4.8 | WP_006307931.1 | -
5'-nucleotidase (GMP) | GMP + H2O -> Guanosine + Phosphate | cytosol | 3.1.3.5 | WP_006309317.1 | -
Purine-nucleoside phosphorylase (Guanosine) | Guanosine + Phosphate <-> Guanine + Alpha-D-Ribose 1-phosphate | cytosol | 2.4.2.15 | WP_006307848.1 or WP_006309607.1 | -
Purine-nucleoside phosphorylase (Adenosine) | Adenosine + Phosphate <-> Adenine + Alpha-D-Ribose 1-phosphate | cytosol | 2.4.2.1 | WP_006307848.1 or WP_006309607.1 | -
Adenine phosphoribosyltransferase | Adenine + 5-Phospho-alpha-D-ribose 1-diphosphate -> AMP + Diphosphate | cytosol | 2.4.2.8 | WP_006309502.1 | -
Purine-nucleoside phosphorylase (Xanthosine) | Phosphate + Xanthosine <-> Alpha-D-Ribose 1-phosphate + Xanthine | cytosol | 2.4.2.1 | WP_006307848.1 or WP_006309607.1 | -
Pyrimidine-nucleoside phosphorylase (uracil) | Phosphate + Uridine <-> Alpha-D-Ribose 1-phosphate + Uracil | cytosol | 2.4.2.3 | WP_006309058.1 | -
Uracil phosphoribosyltransferase | 5-Phospho-alpha-D-ribose 1-diphosphate + Uracil -> Diphosphate + UMP | cytosol | 2.4.2.9 | WP_006308052.1 or WP_006308073.1 | -
5'-nucleotidase (UMP) | H2O + UMP -> Phosphate + Uridine | cytosol | 3.1.3.5 | WP_006309317.1 | -
Uridine kinase  ATPUridine | ATP + Uridine -> ADP + H+ + UMP | cytosol | 2.7.1.48 | WP_006307985.1 | -
UMP kinase | ATP + UMP <-> ADP + UDP | cytosol | 2.7.4.4 | WP_006307840.1 or WP_006309577.1 | -
Uridine kinase (GTP:Uridine) | GTP + Uridine -> GDP + H+ + UMP | cytosol | 2.7.1.48 | WP_006307985.1 | -
Xanthine phosphoribosyltransferase | 5-Phospho-alpha-D-ribose 1-diphosphate + Xanthine -> Diphosphate + Xanthosine 5'-phosphate | cytosol | 2.4.2.8 | WP_006308800.1 | -
5'-nucleotidase (XMP) | H2O + Xanthosine 5'-phosphate -> Phosphate + Xanthosine | cytosol | 3.1.3.5 | WP_006309317.1 | -
Xanthosine hydrolase | H2O + Xanthosine -> D-Ribose + Xanthine | cytosol | 3.2.2.1 | WP_006308684.1 | -
Cytidylate kinase (CMP) | ATP + CMP <-> ADP + CDP | cytosol | 2.7.4.25 | WP_006307840.1 | -
Pyruvate kinase(4) | CDP + H+ + Phosphoenolpyruvate -> CTP + Pyruvate | cytosol | 2.7.1.40 | WP_006309717.1 | -
Nucleoside-triphosphatase (CTP) | CTP + H2O -> CDP + H+ + Phosphate | cytosol | 3.6.1.5 | WP_006307924.1 or WP_006309551.1 | -
Ribonucleoside-diphosphate reductase (CDP) | CDP + Reduced thioredoxin -> DCDP + H2O + Oxidized thioredoxin | cytosol | 1.17.4.1 | WP_006308145.1 or WP_006308649.1 or (WP_006308658.1 and WP_006308659.1) | -
Cytidylate kinase (dCMP) | ATP + DCMP <-> ADP + DCDP | cytosol | 2.7.4.25 | WP_006307840.1 | -
Nucleoside triphosphate pyrophosphorylase (ctp) | CTP + H2O -> CMP + H+ + Diphosphate | cytosol | 3.6.1.8 | WP_006308724.1 | -
Ribonucleoside triphosphate reductase  CTP | CTP + Reduced thioredoxin -> DCTP + H2O + Oxidized thioredoxin | cytosol | 1.17.4.2 | WP_040447792.1 | -
Nucleoside triphosphate pyrophosphorylase (dctp) | DCTP + H2O -> DCMP + H+ + Diphosphate | cytosol | 3.6.1.65 | WP_006308724.1 | -
5'-nucleotidase (dCMP) | DCMP + H2O -> Deoxycytidine + Phosphate | cytosol | 3.1.3.89 | WP_006309317.1 | -
Deoxycytidine deaminase | Deoxycytidine + H+ + H2O -> Deoxyuridine + Ammonium | cytosol | 3.5.4.5 | WP_006308109.1 | -
Deoxyuridine kinase (ATP:Deoxyuridine) | ATP + Deoxyuridine -> ADP + DUMP + H+ | cytosol | 2.7.1.21 | WP_006308057.1 | -
5'-nucleotidase (dUMP) | DUMP + H2O -> Deoxyuridine + Phosphate | cytosol | 3.1.3.89 | WP_006309317.1 | -
Thymidylate synthase | DUMP + 5,10-Methylenetetrahydrofolate -> 7,8-Dihydrofolate + DTMP | cytosol | 2.1.1.45 | WP_006309602.1 | -
DTMP kinase | ATP + DTMP <-> ADP + DTDP | cytosol | 2.7.4.9 | WP_006308620.1 | -
Nucleoside-diphosphate kinase (ATP:dTDP) | ATP + DTDP <-> ADP + DTTP | cytosol | 2.7.4.6 | - | -
5'-nucleotidase (dTMP) | DTMP + H2O -> Phosphate + Thymidine | cytosol | 3.1.3.89 | WP_006309317.1 | -
Thymidine kinase (ATP:thymidine) | ATP + Thymidine -> ADP + DTMP + H+ | cytosol | 2.7.1.21 | WP_006308057.1 | -
Uridylate kinase (dUMP) | ATP + DUMP <-> ADP + DUDP | cytosol | 2.7.4.9 | WP_006307840.1 or WP_006308620.1 or WP_006309577.1 | -
Deoxyadenylate kinase | ATP + DAMP <-> ADP + DADP | cytosol | 2.7.4.3 | WP_006308986.1 or WP_006309754.1 | -
Deoxyguanylate kinase (dGMP:ATP) | ATP + DGMP <-> ADP + DGDP | cytosol | 2.7.4.8 | WP_006307931.1 | -
GTP amine hydrolysis (spontaneous) | GTP + H+ + H2O -> Ammonium + XTP | cytosol | - | none (spontaneous) | -
Nucleoside triphosphate pyrophosphorylase (xtp) | H2O + XTP -> H+ + Diphosphate + Xanthosine 5'-phosphate | cytosol | 3.6.1.66 | WP_006309441.1 | -
Nicotinate-nucleotide adenylyltransferase | ATP + H+ + Nicotinate D-ribonucleotide <-> Deamino-NAD+ + Diphosphate | cytosol | 2.7.7.18 | WP_006308357.1 | -
5'-nucleotidase (UMP) | H2O + UMP -> Phosphate + Uridine | periplasm | 3.1.3.5 | WP_006309172.1 | -
5'-nucleotidase (CMP) | CMP + H2O -> Cytidine + Phosphate | cytosol | 3.1.3.91 | WP_006309317.1 or WP_006309387.1 | -
Cytidine deaminase | Cytidine + H+ + H2O -> Ammonium + Uridine | cytosol | 3.5.4.5 | WP_006308109.1 | -
ATP:cytidine 5'-phosphotransferase | ATP + Cytidine -> ADP + CMP + H+ | cytosol | 2.7.1.48 | WP_006307985.1 | -
Cytidine kinase (GTP) | Cytidine + GTP -> CMP + GDP + H+ | cytosol | 2.7.1.48 | WP_006307985.1 | -
5'-nucleotidase (dAMP) | DAMP + H2O -> Deoxyadenosine + Phosphate | cytosol | 3.1.3.89 | WP_006309317.1 | -
5'-nucleotidase (AMP) | AMP + H2O -> Adenosine + Phosphate | cytosol | 3.1.3.5 | WP_006309317.1 or WP_006309387.1 | -
5'-nucleotidase (dGMP) | DGMP + H2O -> Deoxyguanosine + Phosphate | cytosol | 3.1.3.89 | WP_006309317.1 | -
Nucleoside-triphosphatase (GTP) | GTP + H2O -> GDP + H+ + Phosphate | cytosol | 3.6.5.6 | WP_006307924.1 or WP_006309551.1 | -
Pyruvate kinase(2) | H+ + Phosphoenolpyruvate + UDP -> Pyruvate + UTP | cytosol | 2.7.1.40 | WP_006309717.1 | -
Ribonucleoside triphosphate reductase  UTP | Reduced thioredoxin + UTP -> DUTP + H2O + Oxidized thioredoxin | cytosol | 1.17.4.2 | WP_040447792.1 | -
DUTP diphosphatase | DUTP + H2O -> DUMP + H+ + Diphosphate | cytosol | 3.6.1.23 | WP_006308696.1 | -
Pyruvate kinase(3) | GDP + H+ + Phosphoenolpyruvate -> GTP + Pyruvate | cytosol | 2.7.1.40 | WP_006309717.1 | -
Ribonucleoside-diphosphate reductase (ADP) | ADP + Reduced thioredoxin -> DADP + H2O + Oxidized thioredoxin | cytosol | 1.17.4.1 | WP_006308145.1 or WP_006308649.1 | -
Ribonucleoside-diphosphate reductase (GDP) | GDP + Reduced thioredoxin -> DGDP + H2O + Oxidized thioredoxin | cytosol | 1.17.4.1 | WP_006308145.1 or WP_006308649.1 or (WP_006308658.1 and WP_006308659.1) | -
Ribonucleoside-diphosphate reductase (UDP) | Reduced thioredoxin + UDP -> DUDP + H2O + Oxidized thioredoxin | cytosol | 1.17.4.1 | WP_006308145.1 or WP_006308649.1 | -
Ribonucleoside triphosphate reductase  ATP | ATP + Reduced thioredoxin -> DATP + H2O + Oxidized thioredoxin | cytosol | 1.17.4.2 | WP_040447792.1 | -
DATP amine hydrolysis (spontaneous) | DATP + H+ + H2O -> DITP + Ammonium | cytosol | - | none (spontaneous) | -
Nucleoside triphosphate pyrophosphorylase (ditp) | DITP + H2O -> DIMP + H+ + Diphosphate | cytosol | 3.6.1.66 | WP_006309441.1 | -
5'-nucleotidase (dIMP) | DIMP + H2O -> Deoxyinosine + Phosphate | cytosol | - | - | -
Ribonucleoside triphosphate reductase  GTP | GTP + Reduced thioredoxin -> DGTP + H2O + Oxidized thioredoxin | cytosol | 1.17.4.2 | WP_040447792.1 | -

Genes: WP_006308539.1, WP_006309172.1, WP_006308986.1, WP_006309502.1, WP_006308109.1, WP_006307985.1, WP_006307840.1, WP_006309754.1, WP_006307931.1, WP_006308620.1, WP_006308057.1, WP_006309058.1, WP_006308696.1, WP_006308935.1, WP_006308142.1, WP_006308684.1, WP_006308357.1, WP_006309317.1, WP_006309387.1, WP_006307924.1, WP_006309551.1, WP_006309441.1, WP_006308724.1, WP_006307848.1, WP_006309607.1, WP_006309717.1, WP_006308145.1, WP_006308649.1, WP_006308658.1, WP_006308659.1, WP_040447792.1, WP_006309602.1, WP_006309577.1, WP_006308052.1, WP_006308073.1, WP_006308800.1